Lactobacillus rhamnosus strain 389_LRHA (Tjmoutinho/Lactobacillus): Glyoxylate and dicarboxylate metabolism
Organism: Lacticaseibacillus rhamnosus
8 reactions and 16 genes.
The model file names no subsystems; reactions are grouped by the subsystem or pathway that their identifiers have in BiGG, VMH, KEGG or MetaCyc, so a group may be only a fragment of its pathway.

1. (R)-Glycerate:NAD+ oxidoreductase, EC 1.1.1.60
   NAD + Glycerate <-> NADH + H+ + Tartronate semialdehyde  (cytosol)
   Genes: (47715__SBML_DOTgSBML_DOT__peg_._2174 or 47715__SBML_DOTgSBML_DOT__peg_._3768) or (47715__SBML_DOTgSBML_DOT__peg_._2174 or 47715__SBML_DOTgSBML_DOT__peg_._3768)

2. (R)-Glycerate:NADP+ oxidoreductase, EC 1.1.1.60
   NADP + Glycerate <-> NADPH + H+ + Tartronate semialdehyde  (cytosol)
   Genes: (47715__SBML_DOTgSBML_DOT__peg_._2174 or 47715__SBML_DOTgSBML_DOT__peg_._3768) or (47715__SBML_DOTgSBML_DOT__peg_._2174 or 47715__SBML_DOTgSBML_DOT__peg_._3768)

3. glycine synthase, EC 1.4.4.2, 1.8.1.4, 2.1.2.10
   NAD + Glycine + Tetrahydrofolate <-> NADH + CO2 + NH3 + 5-10-Methylenetetrahydrofolate  (cytosol)
   Genes: 47715__SBML_DOTgSBML_DOT__peg_._1678 or 47715__SBML_DOTgSBML_DOT__peg_._3199

4. 4-hydroxy-2-oxoglutarate glyoxylate-lyase (pyruvate-forming), EC 4.1.3.16, 4.1.3.42
   4-Hydroxy-2-oxoglutarate <-> Pyruvate + Glyoxalate  (cytosol)
   Genes: ((47715__SBML_DOTgSBML_DOT__peg_._3131 or 47715__SBML_DOTgSBML_DOT__peg_._3139 or 47715__SBML_DOTgSBML_DOT__peg_._4488 or 47715__SBML_DOTgSBML_DOT__peg_._4803 or 47715__SBML_DOTgSBML_DOT__peg_._4819) and (47715__SBML_DOTgSBML_DOT__peg_._3139 or 47715__SBML_DOTgSBML_DOT__peg_._4488 or 47715__SBML_DOTgSBML_DOT__peg_._4803)) or (47715__SBML_DOTgSBML_DOT__peg_._3139 or 47715__SBML_DOTgSBML_DOT__peg_._4488 or 47715__SBML_DOTgSBML_DOT__peg_._4803)

5. Glycolate:NADP+ oxidoreductase, EC 1.1.1.26, 1.1.1.79
   NADP + Glycolate <-> NADPH + Glyoxalate + H+  (cytosol)
   Genes: (47715__SBML_DOTgSBML_DOT__peg_._4395 or 47715__SBML_DOTgSBML_DOT__peg_._5020 or 47715__SBML_DOTgSBML_DOT__peg_._631) and (47715__SBML_DOTgSBML_DOT__peg_._4395 or 47715__SBML_DOTgSBML_DOT__peg_._5020 or 47715__SBML_DOTgSBML_DOT__peg_._631)

6. Glycolate:NAD+ oxidoreductase, EC 1.1.1.26, 1.1.1.29, 1.1.99.14
   NAD + Glycolate <-> NADH + Glyoxalate + H+  (cytosol)
   Genes: ((47715__SBML_DOTgSBML_DOT__peg_._4395 or 47715__SBML_DOTgSBML_DOT__peg_._5020 or 47715__SBML_DOTgSBML_DOT__peg_._631) and (47715__SBML_DOTgSBML_DOT__peg_._4395 or 47715__SBML_DOTgSBML_DOT__peg_._5020 or 47715__SBML_DOTgSBML_DOT__peg_._631)) or (47715__SBML_DOTgSBML_DOT__peg_._4395 or 47715__SBML_DOTgSBML_DOT__peg_._5020 or 47715__SBML_DOTgSBML_DOT__peg_._631)

7. 2-Phosphoglycolate phosphohydrolase, EC 3.1.3.18
   H2O + 2-Phosphoglycolate -> Phosphate + Glycolate  (cytosol)
   Genes: 47715__SBML_DOTgSBML_DOT__peg_._1320 or 47715__SBML_DOTgSBML_DOT__peg_._3244

8. hydroxypyruvate carboxy-lyase (glycolaldehyde-forming), EC 4.1.1.40
   H+ + Hydroxypyruvate <-> CO2 + Glycolaldehyde  (cytosol)
   Genes: 47715__SBML_DOTgSBML_DOT__peg_._4439 or 47715__SBML_DOTgSBML_DOT__peg_._4440

Genes: 47715__SBML_DOTgSBML_DOT__peg_._2174, 47715__SBML_DOTgSBML_DOT__peg_._3768, 47715__SBML_DOTgSBML_DOT__peg_._4395, 47715__SBML_DOTgSBML_DOT__peg_._5020, 47715__SBML_DOTgSBML_DOT__peg_._631, 47715__SBML_DOTgSBML_DOT__peg_._1678, 47715__SBML_DOTgSBML_DOT__peg_._3199, 47715__SBML_DOTgSBML_DOT__peg_._3131, 47715__SBML_DOTgSBML_DOT__peg_._3139, 47715__SBML_DOTgSBML_DOT__peg_._4488, 47715__SBML_DOTgSBML_DOT__peg_._4803, 47715__SBML_DOTgSBML_DOT__peg_._4819, 47715__SBML_DOTgSBML_DOT__peg_._1320, 47715__SBML_DOTgSBML_DOT__peg_._3244, 47715__SBML_DOTgSBML_DOT__peg_._4439, 47715__SBML_DOTgSBML_DOT__peg_._4440